Xylene degradation in Bacillus anthracis str. Ames
Subsystem of Path2Models BMID000000140675, a genome-scale metabolic model of Bacillus anthracis str. Ames. It holds 2 reactions and 2 genes.
The model assigns no subsystems; reactions are grouped by the KEGG pathway of their KEGG reaction, so a group may be only a fragment of its pathway. Arrows are two-way because the pipeline did not curate directions.

- H(+) + NADH(2-) + acetyl-CoA(4-) <-> CoA + acetaldehyde + NAD(+) in the intracellular. acetaldehyde:NAD+ oxidoreductase (CoA-acetylating) (EC 1.2.1.10), encoded by BA_4599.
- 2-Hydroxy-5-methyl-cis,cis-muconate <-> 5-methyl-2-oxo-3-hexene-1,6-dioate in the intracellular. 2-Hydroxy-5-methyl-cis,cis-muconate 2-Oxo-5-methyl-cis-muconate isomerase (EC 5.3.2.-), encoded by BA_5626.

Genes: BA_4599, BA_5626